BiGGr 562_28398: Folate Metabolism
Organism: Escherichia coli (genome 562.28398)
7 reactions and 8 genes.
The model file names no subsystems; reactions are grouped by the subsystem or pathway that their identifiers have in BiGG, VMH, KEGG or MetaCyc, so a group may be only a fragment of its pathway.

- (Z)-1,2-ethenediol + water + NAD(1-) => glycolate + 2 hydron + NADH(2-) in the cytosol. Glycolaldehyde dehydrogenase (EC 1.2.1.21), encoded by DIFPJHKF_01416.
- water + (6R)-5,10-methenyltetrahydrofolate <=> (6R)-10-formyltetrahydrofolate(2-) + hydron in the cytosol. methenyltetrahydrofolate cyclohydrolase (EC 1.5.1.15, 3.5.4.9), encoded by DIFPJHKF_00525. Rhea 23700.
- (6R)-10-formyltetrahydrofolate(2-) + water => formate + hydron + (6S)-5,6,7,8-tetrahydrofolate(2-) in the cytosol. formyltetrahydrofolate deformylase (EC 3.5.1.10), encoded by DIFPJHKF_01229. Rhea 19833.
- ATP(4-) + formate + (6S)-5,6,7,8-tetrahydrofolate(2-) => (6R)-10-formyltetrahydrofolate(2-) + ADP(3-) + hydrogenphosphate in the cytosol. formate-tetrahydrofolate ligase (EC 6.3.4.3), no gene assigned. Rhea 20221.
- glycine + NAD(1-) + (6S)-5,6,7,8-tetrahydrofolate(2-) => carbon dioxide + (6R)-5,10-methylenetetrahydrofolate(2-) + NADH(2-) + ammonium in the cytosol. Glycine Cleavage System (EC 1.4.4.2, 1.8.1.4, 2.1.2.10), encoded by DIFPJHKF_02909 and DIFPJHKF_02908 and DIFPJHKF_00110 and DIFPJHKF_02910. Rhea 27758.
- (6R)-5,10-methylenetetrahydrofolate(2-) + NADP(3-) <=> (6R)-5,10-methenyltetrahydrofolate + NADPH(4-) in the cytosol. methylenetetrahydrofolate dehydrogenase (NADP) (EC 1.5.1.5), encoded by DIFPJHKF_00525. Rhea 22812.
- water + (6R)-5,10-methenyltetrahydrofolate => (6S)-5-formyltetrahydrofolate(2-) + hydron in the cytosol. Aminomethyltransferase (EC 2.1.2.10), encoded by DIFPJHKF_02561. Rhea 34767.

Genes: DIFPJHKF_01229, DIFPJHKF_02909, DIFPJHKF_02908, DIFPJHKF_00110, DIFPJHKF_02910, DIFPJHKF_00525, DIFPJHKF_01416, DIFPJHKF_02561